# Cardiolipin Biosynthesis CL(i-13:0/a-15:0/a-25:0/i-19:0)[rac] (SMP0364429)

Organism: Homo sapiens
Category: Metabolite Pathway / Metabolic

## Summary
Cardiolipin (CL) is an important component of the inner mitochondrial membrane where it constitutes about 20% of the total lipid composition. It is essential for the optimal function of numerous enzymes that are involved in mitochondrial energy metabolism (Wikipedia). Cardiolipin biosynthesis occurs mainly in the mitochondria, but there also exists an alternative synthesis route for CDP-diacylglycerol that takes place in the endoplasmic reticulum. This second route may supplement this pathway. All membrane-localized enzymes are coloured dark green in the image. First, dihydroxyacetone phosphate (or glycerone phosphate) from glycolysis is used by the cytosolic enzyme glycerol-3-phosphate dehydrogenase [NAD(+)] to synthesize sn-glycerol 3-phosphate. Second, the mitochondrial outer membrane enzyme glycerol-3-phosphate acyltransferase esterifies an acyl-group to the sn-1 position of sn-glycerol 3-phosphate to form 1-acyl-sn-glycerol 3-phosphate (lysophosphatidic acid or LPA). Third, the enzyme 1-acyl-sn-glycerol-3-phosphate acyltransferase converts LPA into phosphatidic acid (PA or 1,2-diacyl-sn-glycerol 3-phosphate) by esterifying an acyl-group to the sn-2 position of the glycerol backbone. PA is then transferred to the inner mitochondrial membrane to continue cardiolipin synthesis. Fourth, magnesium-dependent phosphatidate cytidylyltransferase catalyzes the conversion of PA into CDP-diacylglycerol. Fifth, CDP-diacylglycerol--glycerol-3-phosphate 3-phosphatidyltransferase synthesizes phosphatidylglycerophosphate (PGP). Sixth, phosphatidylglycerophosphatase and protein-tyrosine phosphatase dephosphorylates PGP to form phosphatidylglycerol (PG). Last, cardiolipin synthase catalyzes the synthesis of cardiolipin by transferring a phosphatidyl group from a second CDP-diacylglycerol to PG. It requires a divalent metal cation cofactor.

## Reactions among these elements
1. Dihydroxyacetone phosphate + NADH => Glycerol 3-phosphate + NAD; catalyst: Glycerol-3-phosphate dehydrogenase [NAD(+)], cytoplasmic (GPD1)
2. Isotridecanoyl-CoA + Glycerol 3-phosphate => Coenzyme A + LysoPA(i-13:0/0:0); catalyst: Glycerol-3-phosphate acyltransferase (GPAM)
3. LysoPA(i-13:0/0:0) + Anteisopentadecanoyl-CoA => PA(i-13:0/a-15:0) + Coenzyme A; catalyst: 1-Acyl-sn-glycerol-3-phosphate acyltransferase epsilon (AGPAT5)
4. Cytidine triphosphate + PA(i-13:0/a-15:0) => Pyrophosphate + CDP-DG(i-13:0/a-15:0); catalyst: Phosphatidate cytidylyltransferase 2 (CDS2)
5. CDP-DG(i-13:0/a-15:0) + Glycerol 3-phosphate => PGP(i-13:0/a-15:0) + Cytidine monophosphate; catalyst: CDP-diacylglycerol--glycerol-3-phosphate 3-phosphatidyltransferase, mitochondrial (PGS1)

## Proteins
Glycerol-3-phosphate dehydrogenase [NAD(+)], cytoplasmic (GPD1, P21695); 1-Acyl-sn-glycerol-3-phosphate acyltransferase epsilon (AGPAT5, Q9NUQ2); Phosphatidate cytidylyltransferase 2 (CDS2, O95674); CDP-diacylglycerol--glycerol-3-phosphate 3-phosphatidyltransferase, mitochondrial (PGS1, Q32NB8); Phosphatidylglycerophosphatase and protein-tyrosine phosphatase 1 (PTPMT1, Q8WUK0); Cardiolipin synthase (CRLS1, Q9UJA2); Glycerol-3-phosphate acyltransferase

## Genes in the diagram
GPAM

## Metabolites
Anteisopentadecanoyl-CoA; CDP-DG(a-25:0/i-19:0); CDP-DG(i-13:0/a-15:0); Coenzyme A; Cytidine monophosphate; Cytidine triphosphate; Dihydroxyacetone phosphate; Glycerol 3-phosphate; Hydrogen Ion; Isotridecanoyl-CoA; LysoPA(i-13:0/0:0); NAD; NADH; PA(i-13:0/a-15:0); PG(16:0/16:0); PGP(i-13:0/a-15:0); Phosphate; Pyrophosphate; Water

## References
PMID 16678169, PMID 21173190, PMID 22409430, PMID 18238778, PMID 24549054, PMID 7772607, PMID 14702039, PMID 17974005